AGORA2 Bacteroides fragilis CL05T12C13: Geraniol degradation
Organism: Bacteroides fragilis CL05T12C13
3 reactions and 6 genes.

1. geranyl-diphosphate diphosphate-lyase [(3R)-linalool-forming]
   Geranyl diphosphate + H2O <=> (3R)-Linalool + Diphosphate  (cytosol)
   Genes: WP_005790931.1 or HMPREF1080_RS03040

2. geranial:NAD+ oxidoreductase
   H2O + NAD+ + trans-Citral <=> Geranic acid + 2 H+ + NADH  (cytosol)
   Genes: HMPREF1080_RS19265 or WP_005784257.1

3. 3-hydroxy-3-(4-methylpent-3-en-1-yl)glutaryl-CoA acetate-lyase
   3-Hydroxy-3-(4-methylpent-3-en-1-yl)glutaryl-CoA <=> 7-Methyl-3-oxo-6-octenoyl-CoA + Acetate  (cytosol)
   Genes: HMPREF1080_RS13375 or WP_005786611.1